Metabolism of other amino acids: Selenocompound metabolism in an organism or community that the file does not name
Subsystem of iRJ1321_auto (svooss/iSO1949_N_oceanica-GEM), a genome-scale metabolic model of an organism or community that the file does not name. It holds 6 reactions and 8 genes.

reaction | equation | compartment | EC | gene rule | PMID
NanoG1388: sulfate adenylyltransferase | 2 H+ + Adenosine 5-triphosphate + Selenate → Diphosphate + Adenosine-5-phosphoselenate | cytoplasm | 2.7.7.4 | Naga_100573g3 or Naga_100161g2 or Naga_100462g3 or Naga_100004g164 | -
NanoG1389: 5-methyltetrahydropteroyltriglutamate---homocysteine s-methyltransferase | 5 H+ + 5-Methyltetrahydropteroyltri-L-glutamate + Selenohomocysteine → Tetrahydropteroyltri-L-glutamate + L-Selenomethionine | mitochondrion | 2.1.1.14 | Naga_100793g2 or Naga_100011g54 | -
NanoG1390: selenocysteine lyase | H+ + Selenocysteine + Pyridoxine 5-phosphate → L-Alanine + Hydrogen selenide + Pyridoxal 5-phosphate | cytoplasm | 4.4.1.16 | Naga_100056g24 | -
NanoG1391: selenocysteine lyase | H+ + Selenocysteine + Pyridoxine 5-phosphate → Hydrogen selenide + L-Alanine + Pyridoxal 5-phosphate | chloroplast | 4.4.1.16 | Naga_100056g24 | -
NanoG1392: cystathionine beta-lyase | H2O + L-Selenocystathionine → Ammonia + 2 H+ + Pyruvate + Selenohomocysteine | cytoplasm | 4.4.1.8 | Naga_100126g2 or Naga_100573g3 | -
NanoG1393: cystathionine beta-lyase | H2O + L-Selenocystathionine → 2 H+ + Ammonia + Pyruvate + Selenohomocysteine | chloroplast | 4.4.1.8 | Naga_100126g2 or Naga_100573g3 | -